One subsystem of L_lactis_310 (DriesClose/Validation-PaRMMoSaHN), a genome-scale metabolic model of an organism or community that the file does not name: 4 reactions and 1 gene.

1. S-Adenosyl-L-homocysteine homocysteinylribohydrolase, EC 3.2.2.9
   H2O + S-Adenosyl-homocysteine <=> Adenine + S-Ribosylhomocysteine  (cytosol)
   Genes: MAHDIM_10920

2. Methylthioadenosine methylthioribohydrolase, EC 3.2.2.9, 3.2.2.16
   H2O + 5-Methylthioadenosine <=> Adenine + 5-Methylthio-D-ribose  (cytosol)
   Genes: MAHDIM_10920

3. 5'-deoxyadenosine nuclosidase, EC 3.2.2.9
   H2O + 5'-Deoxyadenosine <=> Adenine + 5'-deoxyribose  (cytosol)
   Genes: MAHDIM_10920

4. 5'-deoxyadenosine nuclosidase, EC 3.2.2.9
   H2O + 5'-Deoxyadenosine <=> Adenine + 5-Deoxy-D-ribose  (cytosol)
   Genes: MAHDIM_10920

Subsystem: 5'-deoxyadenosine degradation II